Nicotinate and nicotinamide metabolism in an organism or community that the file does not name
Subsystem of SRR9219934.asm1 (Gibbons-Lab/2021_microbiome_course_data), a genome-scale metabolic model of an organism or community that the file does not name. It holds 3 reactions and 2 genes.
The model file names no subsystems; reactions are grouped by the subsystem or pathway that their identifiers have in BiGG, VMH, KEGG or MetaCyc, so a group may be only a fragment of its pathway.

1. L-aspartate oxidase (ASPO2), EC 1.4.1.21
   L-Aspartate + NAD+ -> 2 H+ + Iminoaspartate + NADH  (cytosol)
   Genes: k141_1_126

2. L-aspartate oxidase (ASPO2y), EC 1.4.1.21
   L-Aspartate + NADP+ -> 2 H+ + Iminoaspartate + NADPH  (cytosol)
   Genes: k141_1_126

3. NAPRTase (rev) (NAPRT), EC 2.4.2.11
   H+ + Nicotinate + 5-Phospho-alpha-D-ribose 1-diphosphate <-> Nicotinate D-ribonucleotide + Diphosphate  (cytosol)
   Genes: k141_176_133

Genes: k141_1_126, k141_176_133